G_Glycine, serine and threonine metabolism in an organism or community that the file does not name
Subsystem of H. lacustris strain haep (asaldivar93/haematococcus_lacustris), a genome-scale metabolic model of an organism or community that the file does not name. It holds 16 reactions and 12 genes.

reaction | equation | compartment | EC | gene rule | PMID
HMR_6397: dihydrolipoyl dehydrogenase | Dihydrolipolprotein + NAD+ → H+ + Lipoylprotein + NADH | mitochondrion | - | KAL6759634.1 | -
GLYDHD: glycine dehydrogenase (decarboxylating) | Glycine + Lipoylprotein → S-Aminomethyldihydrolipoylprotein + CO2 | mitochondrion | 1.4.4.2 | KAL6761621.1 | -
GLYATx: Acetyl-CoA:glycine C-acetyltransferase | Acetyl-CoA + Glycine ⇌ L-2-Amino-3-oxobutanoic acid + CoA + H+ | glyoxysome | 2.3.1.29, 2.3.1.37 | KAL6759367.1 | -
AOBUTDxs: L-2-amino-3-oxobutanoate decarboxylation (spontaneous) | L-2-Amino-3-oxobutanoic acid + H+ → Aminoacetone + CO2 | glyoxysome | 1.1.1.381 | - | -
GLYTA: glycine transaminase | L-Glutamate + Glyoxylate → 2-Oxoglutarate + Glycine | mitochondrion | 2.6.1.4, 2.6.1.44 | KAL6765842.1 | -
GLYTLm: glycine---tRNA ligase, mitochondria | ATP + Glycine + tRNA(Gly) → AMP + Glycyl-tRNA(Gly) + H+ + Diphosphate | mitochondrion | 6.1.1.14 | KAL6760998.1 | -
SGAT: serine--glyoxylate aminotransferase | Glyoxylate + L-Serine ⇌ Glycine + Hydroxypyruvate | mitochondrion | 2.6.1.45 | KAL6752625.1 | -
PGLYCPh: Phosphoglycolate phosphatase, chloroplast | 2-Phosphoglycolate + H2O → Glycolate + Phosphate | chloroplast | 3.1.3.18 | KAL6748909.1 | -
PSP: phosphoserine phosphatase | H2O + O-Phospho-L-serine → Phosphate + L-Serine | chloroplast | 3.1.3.3 | KAL6749217.1 | -
THRAL: threonine ammonia-lyase (serine) | L-Serine ⇌ Ammonium + Pyruvate | chloroplast | 4.3.1.15, 4.3.1.17, 4.3.1.19 | KAL6763992.1 | -
THRS: threonine synthase | H2O + O-Phospho-L-homoserine → Phosphate + L-Threonine | chloroplast | 4.2.3.1 | KAL6753067.1 | -
THRA: threonine aldolase | L-Threonine ⇌ Acetaldehyde + Glycine | chloroplast | 4.1.2.48, 4.1.2.5 | KAL6756696.1 | -
SERR: serine racemase | L-Serine → ser-D | cytoplasm | 5.1.1.10, 5.1.1.18 | KAL6757800.1 | -
dsdCv: D-serine dehydrase | ser-D → Ammonium + Pyruvate | cytoplasm | - | KAL6757800.1 | -
SPTA: serine---pyruvate transaminase | Pyruvate + L-Serine ⇌ L-Alanine + Hydroxypyruvate | cytoplasm | - | KAL6752625.1 | -
gorCv: glycine:oxygen oxidoreductase, D-amino-acid oxidase | Glycine + H2O + O2 → Glyoxylate + Hydrogen peroxide + Ammonium | glyoxysome | - | - | -